One subsystem of gapfilled_cpd00001_c0 (C-CoMP-STC/GEM-mit1002), a genome-scale metabolic model of an organism or community that the file does not name: 3 reactions and 5 genes.
The model file names no subsystems; reactions are grouped by the subsystem or pathway that their identifiers have in BiGG, VMH, KEGG or MetaCyc, so a group may be only a fragment of its pathway.

- S-Adenosyl-L-methionine + 2-Octaprenyl-3-methyl-5-hydroxy-6-methoxy-1,4-benzoquinol ⇌ S-Adenosyl-homocysteine + H+ + Ubiquinol-8 in the cytosol. 5-demethylubiquinone-8 methyltransferase (EC 2.1.1.64), encoded by 3656 or 2109.
- S-Adenosyl-L-methionine + 2-Octaprenyl-6-methoxy-1,4-benzoquinol ⇌ S-Adenosyl-homocysteine + H+ + 2-Octaprenyl3-methyl-6-methoxy- 1,4-benzoquinol in the cytosol. 2-Octaprenyl-6-methoxy-benzoquinol methylase (EC 2.1.1.201), encoded by 3512.
- H2O + GTP → Formate + H+ + 7,8-Dihydroneopterin 3'-triphosphate in the cytosol. GTP 7,8-8,9-dihydrolase (EC 3.5.4.16), encoded by 3740 or 3636.

Subsystem: superpathway of chorismate metabolism